KBase model GCF_000067205.1: Biotin metabolism
Organism: Bordetella petrii
3 reactions and 4 genes.
The model file names no subsystems; reactions are grouped by the subsystem or pathway that their identifiers have in BiGG, VMH, KEGG or MetaCyc, so a group may be only a fragment of its pathway.

1. 6-Carboxyhexanoyl-CoA:L-alanine C-carboxyhexanoyltransferase (decarboxylating), EC 2.3.1.47
   L-Alanine + H+ + Pimeloyl-CoA -> CoA + CO2 + 8-Amino-7-oxononanoate  (cytosol)
   Genes: BPET_RS00050
   KEGG R03210

2. S-Adenosyl-L-methionine:8-amino-7-oxononanoate aminotransferase, EC 2.6.1.62
   S-Adenosyl-L-methionine + 8-Amino-7-oxononanoate <-> 7-8-Diaminononanoate + S-Adenosyl-4-methylthio-2-oxobutanoate  (cytosol)
   Genes: BPET_RS00055 and BPET_RS10040
   KEGG R03231

3. 7,8-Diaminononanoate:carbon-dioxide cyclo-ligase, EC 6.3.3.3
   ATP + CO2 + 7-8-Diaminononanoate -> ADP + Phosphate + 3 H+ + Dethiobiotin  (cytosol)
   Genes: BPET_RS00045
   KEGG R03182

Genes: BPET_RS00055, BPET_RS10040, BPET_RS00045, BPET_RS00050